Pathway: Vitamin B6 metabolism - Salmonella enterica subsp. enterica serovar Gallinarum 287/91
KEGG pathway seg00750
Organism: Salmonella enterica subsp. enterica serovar Gallinarum 287/91 (Prokaryotes > Bacteria > Enterobacteria > Salmonella)
Genes are placed on KEGG's reference pathway by orthology. The organism may not use every step.
Class: Metabolism > Metabolism of cofactors and vitamins

Pyridoxal phosphate biosynthesis, erythrose-4P => pyridoxal-P (module M00124, complete in this genome)
1) D-Erythrose 4-phosphate <=> 4-Phospho-D-erythronate. D-Erythrose 4-phosphate + NAD+ + H2O <=> 4-Phospho-D-erythronate + NADH + H+ (R01825, EC 1.2.1.72). Catalysed by D-erythrose 4-phosphate dehydrogenase: epd (SG2965).
2) 4-Phospho-D-erythronate <=> 2-Oxo-3-hydroxy-4-phosphobutanoate. 4-Phospho-D-erythronate + NAD+ <=> 2-Oxo-3-hydroxy-4-phosphobutanoate + NADH + H+ (R04210, EC 1.1.1.290). Catalysed by erythronate-4-phosphate dehydrogenase: pdxB (SG2400).
3) 2-Oxo-3-hydroxy-4-phosphobutanoate <=> O-Phospho-4-hydroxy-L-threonine. O-Phospho-4-hydroxy-L-threonine + 2-Oxoglutarate <=> 2-Oxo-3-hydroxy-4-phosphobutanoate + L-Glutamate (R05085, EC 2.6.1.52). Catalysed by phosphoserine aminotransferase: serC (SG0919).
4) O-Phospho-4-hydroxy-L-threonine => 2-Amino-3-oxo-4-phosphonooxybutyrate. O-Phospho-4-hydroxy-L-threonine + NAD+ <=> 2-Amino-3-oxo-4-phosphonooxybutyrate + NADH + H+ (R05681, EC 1.1.1.262). Catalysed by 4-hydroxythreonine-4-phosphate dehydrogenase: pdxA (SG0093).
5) 2-Amino-3-oxo-4-phosphonooxybutyrate => 3-Amino-2-oxopropyl phosphate. 2-Amino-3-oxo-4-phosphonooxybutyrate <=> 3-Amino-2-oxopropyl phosphate + CO2 (R07406, EC 1.1.1.262). Catalysed by 4-hydroxythreonine-4-phosphate dehydrogenase: pdxA.
6) 3-Amino-2-oxopropyl phosphate => Pyridoxine phosphate. 3-Amino-2-oxopropyl phosphate + 1-Deoxy-D-xylulose 5-phosphate <=> Pyridoxine phosphate + Orthophosphate + 2 H2O (R05838, EC 2.6.99.2). Catalysed by pyridoxine 5-phosphate synthase: pdxJ (SG2615).
7) Pyridoxine phosphate => Pyridoxal phosphate. Pyridoxine phosphate + Oxygen <=> Hydrogen peroxide + Pyridoxal phosphate (R00278, EC 1.4.3.5). Catalysed by pyridoxamine 5'-phosphate oxidase: pdxH (SG1670).

Further reactions
* O-Phospho-4-hydroxy-L-threonine => 4-Hydroxy-L-threonine. O-Phospho-4-hydroxy-L-threonine + H2O <=> 4-Hydroxy-L-threonine + Orthophosphate (R05086, EC 4.2.3.1). Catalysed by threonine synthase: thrC (SG0004).
* Pyridoxal => Pyridoxal phosphate. ATP + Pyridoxal <=> ADP + Pyridoxal phosphate (R00174, EC 2.7.1.35). Catalysed by pyridoxine kinase: pdxY (SG1668), pdxK (SG2467).
* Pyridoxine <=> Pyridoxal. Pyridoxine + Oxygen <=> Pyridoxal + Hydrogen peroxide (R01711, EC 1.4.3.5). Catalysed by pyridoxamine 5'-phosphate oxidase: pdxH.
* Pyridoxine => Pyridoxine phosphate. ATP + Pyridoxine <=> ADP + Pyridoxine phosphate (R01909, EC 2.7.1.35). Catalysed by pyridoxine kinase: pdxY, pdxK.
* Pyridoxamine phosphate => Pyridoxal phosphate. Pyridoxamine phosphate + H2O + Oxygen <=> Pyridoxal phosphate + Ammonia + Hydrogen peroxide (R00277, EC 1.4.3.5). Catalysed by pyridoxamine 5'-phosphate oxidase: pdxH.
* Pyridoxamine <=> Pyridoxal. Pyridoxamine + H2O + Oxygen <=> Pyridoxal + Ammonia + Hydrogen peroxide (R01710, EC 1.4.3.5). Catalysed by pyridoxamine 5'-phosphate oxidase: pdxH.
* Pyridoxamine => Pyridoxamine phosphate. ATP + Pyridoxamine <=> ADP + Pyridoxamine phosphate (R02493, EC 2.7.1.35). Catalysed by pyridoxine kinase: pdxY, pdxK.

Modules complete in this genome
* Pyridoxal phosphate biosynthesis, erythrose-4P => pyridoxal-P (M00124)
